One subsystem of AGORA 1.03 Providencia rustigianii DSM 4541, a genome-scale metabolic model of Providencia rustigianii DSM 4541: 171 reactions and 288 genes (part 2 of 2).

reaction | equation | compartment | EC | gene rule | PMID
H2O Transport via Diffusion | H2O [extracellular space] <=> H2O [cytosol] | several | - | - | -
h2s transport (diffusion) | Hydrogen sulfide [extracellular space] <=> Hydrogen sulfide [cytosol] | several | - | - | -
hydrogen transport | Hydrogen [cytosol] <=> Hydrogen [extracellular space] | several | - | - | -
Hexadecanoate transport via proton symport | H+ [extracellular space] + Hexadecanoate (n-C16:0) [extracellular space] => H+ [cytosol] + Hexadecanoate (n-C16:0) [cytosol] | several | - | 500637.6.peg.1636 or 500637.6.peg.5565 | -
Fatty Acid Transport via Diffusion | Hexadecanoate (n-C16:0) [extracellular space] <=> Hexadecanoate (n-C16:0) [cytosol] | several | - | - | -
Mercury (Hg+2) ABC transporter | ATP [cytosol] + H2O [cytosol] + Hg2+ [cytosol] => ADP [cytosol] + H+ [cytosol] + Hg2+ [extracellular space] + phosphate [cytosol] | several | - | 500637.6.peg.2038 or 500637.6.peg.5523 or 500637.6.peg.6328 or 500637.6.peg.834 | -
L-histidine reversible transport via proton symport | H+ [extracellular space] + L-histidine [extracellular space] <=> H+ [cytosol] + L-histidine [cytosol] | several | - | - | -
Hypoxanthine transport irreversible | Hypoxanthine [extracellular space] => Hypoxanthine [cytosol] | several | - | 500637.6.peg.1289 or 500637.6.peg.1572 or 500637.6.peg.5068 or 500637.6.peg.6422 | -
L-isoleucine transport via ABC system | ATP [cytosol] + H2O [cytosol] + L-isoleucine [extracellular space] => ADP [cytosol] + H+ [cytosol] + L-isoleucine [cytosol] + phosphate [cytosol] | several | - | (500637.6.peg.5508 and 500637.6.peg.5509 and 500637.6.peg.5510 and 500637.6.peg.5511) or (500637.6.peg.846 and 500637.6.peg.847 and 500637.6.peg.848 and 500637.6.peg.849) | -
L-isoleucine reversible transport via proton symport | H+ [extracellular space] + L-isoleucine [extracellular space] <=> H+ [cytosol] + L-isoleucine [cytosol] | several | - | 500637.6.peg.1873 or 500637.6.peg.426 or 500637.6.peg.5676 or 500637.6.peg.6664 | -
Indole transport via proton symport, reversible | H+ [extracellular space] + Indole [extracellular space] <=> H+ [cytosol] + Indole [cytosol] | several | - | - | -
Inosine Transport in via Proton Symport, Reversible | H+ [extracellular space] + Inosine [extracellular space] <=> H+ [cytosol] + Inosine [cytosol] | several | - | 500637.6.peg.1619 or (500637.6.peg.331 and 500637.6.peg.5897) or 500637.6.peg.6758 | -
L-leucine transport via ABC system | ATP [cytosol] + H2O [cytosol] + L-leucine [extracellular space] => ADP [cytosol] + H+ [cytosol] + L-leucine [cytosol] + phosphate [cytosol] | several | - | (500637.6.peg.5508 and 500637.6.peg.5509 and 500637.6.peg.5510 and 500637.6.peg.5511 and 500637.6.peg.5512) or (500637.6.peg.845 and 500637.6.peg.846 and 500637.6.peg.847 and 500637.6.peg.848 and 500637.6.peg.849) | -
L-leucine reversible transport via proton symport | H+ [extracellular space] + L-leucine [extracellular space] <=> H+ [cytosol] + L-leucine [cytosol] | several | - | 500637.6.peg.1873 or 500637.6.peg.426 or 500637.6.peg.5676 or 500637.6.peg.6664 | -
na1[c]/malate symporter | (S)-malate(2-) [extracellular space] + Sodium [extracellular space] <=> (S)-malate(2-) [cytosol] + Sodium [cytosol] | several | - | 500637.6.peg.2727 or 500637.6.peg.2740 or 500637.6.peg.4127 or 500637.6.peg.4140 | -
maltohexaose transport via ABC system | ATP [cytosol] + H2O [cytosol] + Maltohexaose [extracellular space] => ADP [cytosol] + H+ [cytosol] + Maltohexaose [cytosol] + phosphate [cytosol] | several | - | 500637.6.peg.1362 or 500637.6.peg.4995 | -
Maltotriose transport via ABC system | ATP [cytosol] + H2O [cytosol] + maltotriose [extracellular space] => ADP [cytosol] + H+ [cytosol] + maltotriose [cytosol] + phosphate [cytosol] | several | 3.6.3 | 500637.6.peg.1362 or 500637.6.peg.4995 | -
maltose transport via ABC system | ATP [cytosol] + H2O [cytosol] + Maltose [extracellular space] => ADP [cytosol] + H+ [cytosol] + Maltose [cytosol] + phosphate [cytosol] | several | 3.6.3.19 | 500637.6.peg.1362 or 500637.6.peg.4995 | -
maltose transport via PEP:Pyr PTS | Maltose [extracellular space] + Phosphoenolpyruvate [cytosol] => Maltose 6-phosphate [cytosol] + pyruvate [cytosol] | several | - | (500637.6.peg.1613 and 500637.6.peg.1614 and 500637.6.peg.4647) or (500637.6.peg.1613 and 500637.6.peg.1614 and 500637.6.peg.4647 and 500637.6.peg.5902 and 500637.6.peg.5903 and 500637.6.peg.785) or (500637.6.peg.1613 and 500637.6.peg.1614 and 500637.6.peg.785) or (500637.6.peg.1614 and 500637.6.peg.5903 and 500637.6.peg.785) or (500637.6.peg.4647 and 500637.6.peg.5902 and 500637.6.peg.5903) or (500637.6.peg.5902 and 500637.6.peg.5903 and 500637.6.peg.785) | -
L malate transport in via proton symport | H+ [extracellular space] + (S)-malate(2-) [extracellular space] => H+ [cytosol] + (S)-malate(2-) [cytosol] | several | - | 500637.6.peg.2650 or 500637.6.peg.2727 or 500637.6.peg.2740 or 500637.6.peg.4127 or 500637.6.peg.4140 or 500637.6.peg.4584 | -
mannose transport via ABC transporter | ATP [cytosol] + H2O [cytosol] + D-Mannose [extracellular space] => ADP [cytosol] + H+ [cytosol] + D-Mannose [cytosol] + phosphate [cytosol] | several | - | - | -
D-mannose transport via PEP:Pyr PTS | D-Mannose [extracellular space] + Phosphoenolpyruvate [cytosol] => D-Mannose 6-phosphate [cytosol] + pyruvate [cytosol] | several | - | (500637.6.peg.1613 and 500637.6.peg.1614 and 500637.6.peg.1934 and 500637.6.peg.1935 and 500637.6.peg.1936 and 500637.6.peg.5614 and 500637.6.peg.5615 and 500637.6.peg.5616 and 500637.6.peg.5902 and 500637.6.peg.5903) or (500637.6.peg.1613 and 500637.6.peg.1614 and 500637.6.peg.1935 and 500637.6.peg.1936) or (500637.6.peg.1613 and 500637.6.peg.1614 and 500637.6.peg.5614 and 500637.6.peg.5615) or (500637.6.peg.1614 and 500637.6.peg.1935 and 500637.6.peg.1936 and 500637.6.peg.5903) or (500637.6.peg.1935 and 500637.6.peg.1936 and 500637.6.peg.5902 and 500637.6.peg.5903) or (500637.6.peg.5614 and 500637.6.peg.5615 and 500637.6.peg.5902 and 500637.6.peg.5903) | -
L-methionyl-L-alanine transport via ABC system | ATP [cytosol] + H2O [cytosol] + L-methionyl-L-alanine [extracellular space] => ADP [cytosol] + H+ [cytosol] + L-methionyl-L-alanine [cytosol] + phosphate [cytosol] | several | - | 500637.6.peg.1342 or (500637.6.peg.3273 and 500637.6.peg.3274 and 500637.6.peg.3275 and 500637.6.peg.3277 and 500637.6.peg.3278) or (500637.6.peg.3669 and 500637.6.peg.3670 and 500637.6.peg.3672 and 500637.6.peg.3673 and 500637.6.peg.3674) or 500637.6.peg.5015 | -
D-methionine transport via ABC system | ATP [cytosol] + H2O [cytosol] + D-Methionine [extracellular space] => ADP [cytosol] + H+ [cytosol] + D-Methionine [cytosol] + phosphate [cytosol] | several | - | (500637.6.peg.1088 and 500637.6.peg.1089) or (500637.6.peg.1626 and 500637.6.peg.1630) or (500637.6.peg.5263 and 500637.6.peg.5264) or (500637.6.peg.5571 and 500637.6.peg.5575) | -
L-methionine S-oxide transport via ABC system | ATP [cytosol] + H2O [cytosol] + L-Methionine Sulfoxide [extracellular space] => ADP [cytosol] + H+ [cytosol] + L-Methionine Sulfoxide [cytosol] + phosphate [cytosol] | several | - | (500637.6.peg.1088 and 500637.6.peg.1089) or (500637.6.peg.1626 and 500637.6.peg.1630) or (500637.6.peg.5263 and 500637.6.peg.5264) or (500637.6.peg.5571 and 500637.6.peg.5575) | -
L-methionine-S-oxide reductase, reversible | L-Methionine Sulfoxide + Reduced thioredoxin <=> H2O + L-methionine + Oxidized thioredoxin | cytosol | - | 500637.6.peg.4817 or 500637.6.peg.615 | -
L-methionine R-oxide transport via ABC system | ATP [cytosol] + H2O [cytosol] + L-methionine-R-sulfoxide [extracellular space] => ADP [cytosol] + H+ [cytosol] + L-methionine-R-sulfoxide [cytosol] + phosphate [cytosol] | several | - | (500637.6.peg.1088 and 500637.6.peg.1089) or (500637.6.peg.1626 and 500637.6.peg.1630) or (500637.6.peg.5263 and 500637.6.peg.5264) or (500637.6.peg.5571 and 500637.6.peg.5575) | -
L-methionine transport via ABC system | ATP [cytosol] + H2O [cytosol] + L-methionine [extracellular space] => ADP [cytosol] + H+ [cytosol] + L-methionine [cytosol] + phosphate [cytosol] | several | - | (500637.6.peg.1088 and 500637.6.peg.1089) or (500637.6.peg.1626 and 500637.6.peg.1630) or (500637.6.peg.5263 and 500637.6.peg.5264) or (500637.6.peg.5571 and 500637.6.peg.5575) | -
manganese transport via ABC system | ATP [cytosol] + H2O [cytosol] + Mn2+ [extracellular space] => ADP [cytosol] + H+ [cytosol] + Mn2+ [cytosol] + phosphate [cytosol] | several | 3.6.3.35 | (500637.6.peg.2792 and 500637.6.peg.2793 and 500637.6.peg.2794 and 500637.6.peg.2795) or (500637.6.peg.4070 and 500637.6.peg.4071 and 500637.6.peg.4072 and 500637.6.peg.4073) | -
Nicotinic acid transport by proton symport reversible | H+ [cytosol] + Nicotinate [cytosol] <=> H+ [extracellular space] + Nicotinate [extracellular space] | several | - | - | -
sodium transport out via proton antiport | H+ [extracellular space] + Sodium [cytosol] => H+ [cytosol] + Sodium [extracellular space] | several | - | 500637.6.peg.1624 or 500637.6.peg.1624 or 500637.6.peg.2527 or 500637.6.peg.2527 or 500637.6.peg.377 or 500637.6.peg.5577 or 500637.6.peg.5577 or 500637.6.peg.6713 or 500637.6.peg.6861 or 500637.6.peg.6861 | -
Transport of Ammonium ion | Ammonium [extracellular space] <=> Ammonium [cytosol] | several | - | 500637.6.peg.2943 or 500637.6.peg.3923 | -
NMN permease | NMN [extracellular space] => NMN [cytosol] | several | - | 500637.6.peg.2694 or 500637.6.peg.4540 | -
O2 Transport (Diffusion) | O2 [extracellular space] <=> O2 [cytosol] | several | - | - | -
Octadecanoate transport via proton symport | H+ [extracellular space] + octadecanoate (n-C18:0) [extracellular space] => H+ [cytosol] + octadecanoate (n-C18:0) [cytosol] | several | - | 500637.6.peg.1636 or 500637.6.peg.5565 | -
Fatty Acid Transport via Diffusion | octadecanoate (n-C18:0) [extracellular space] <=> octadecanoate (n-C18:0) [cytosol] | several | - | - | -
Oxalate secretion by diffusion | oxalate(2-) [cytosol] => oxalate(2-) [extracellular space] | several | - | - | -
Lead (Pb+2) ABC transporter | ATP [cytosol] + H2O [cytosol] + Lead [cytosol] => ADP [cytosol] + H+ [cytosol] + Lead [extracellular space] + phosphate [cytosol] | several | - | 500637.6.peg.2038 or 500637.6.peg.5523 or 500637.6.peg.6328 or 500637.6.peg.834 | -
L-phenylalanine reversible transport via proton symport | H+ [extracellular space] + L-phenylalanine [extracellular space] <=> H+ [cytosol] + L-phenylalanine [cytosol] | several | - | 500637.6.peg.1877 or 500637.6.peg.5672 | -
Phenylpyruvate transport in via proton symport reversible | H+ [extracellular space] + keto-phenylpyruvate [extracellular space] <=> H+ [cytosol] + keto-phenylpyruvate [cytosol] | several | - | - | -
phosphate transport via ABC system | ATP [cytosol] + H2O [cytosol] + phosphate [extracellular space] => ADP [cytosol] + H+ [cytosol] + 2 phosphate [cytosol] | several | 3.6.3.27 | (500637.6.peg.1281 and 500637.6.peg.1282 and 500637.6.peg.1283 and 500637.6.peg.1284) or (500637.6.peg.5074 and 500637.6.peg.5075 and 500637.6.peg.5076 and 500637.6.peg.5077) | -
Transport of Orthophosphate | H+ [extracellular space] + phosphate [extracellular space] <=> H+ [cytosol] + phosphate [cytosol] | several | - | 500637.6.peg.1137 or 500637.6.peg.5223 | -
Pantothenate sodium symporter | Sodium [extracellular space] + (R)-Pantothenate [extracellular space] => Sodium [cytosol] + (R)-Pantothenate [cytosol] | several | - | 500637.6.peg.5479 or 500637.6.peg.877 | -
Diphosphate export via proton symport | H+ [cytosol] + Diphosphate [cytosol] => H+ [extracellular space] + Diphosphate [extracellular space] | several | - | 500637.6.peg.1137 or 500637.6.peg.5223 | -
3-phenylpropionate transport via proton symport, reversible | H+ [extracellular space] + Phenylpropanoate [extracellular space] <=> H+ [cytosol] + Phenylpropanoate [cytosol] | several | - | 500637.6.peg.2424 or 500637.6.peg.5940 | -
Putrescine-ABC transport | ATP [cytosol] + H2O [cytosol] + Putrescine [extracellular space] => ADP [cytosol] + H+ [cytosol] + phosphate [cytosol] + Putrescine [cytosol] | several | 3.6.3.31 | 500637.6.peg.1430 or (500637.6.peg.4678 and 500637.6.peg.4679 and 500637.6.peg.4680 and 500637.6.peg.4681) or 500637.6.peg.4925 or (500637.6.peg.751 and 500637.6.peg.752 and 500637.6.peg.753 and 500637.6.peg.754) | -
Transport of Pyridoxamine via Diffusion | Pyridoxamine [extracellular space] <=> Pyridoxamine [cytosol] | several | - | 500637.6.peg.2859 or 500637.6.peg.2980 or 500637.6.peg.3888 or 500637.6.peg.4007 | -
Transport of Pyridoxine via Diffusion | Pyridoxine [extracellular space] <=> Pyridoxine [cytosol] | several | - | 500637.6.peg.2859 or 500637.6.peg.2980 or 500637.6.peg.3888 or 500637.6.peg.4007 | -
Transport of Pyridoxal | Pyridoxal [extracellular space] <=> Pyridoxal [cytosol] | several | - | 500637.6.peg.2859 or 500637.6.peg.2980 or 500637.6.peg.3888 or 500637.6.peg.4007 | -
L-serine reversible transport via proton symport | H+ [extracellular space] + L-serine [extracellular space] <=> H+ [cytosol] + L-serine [cytosol] | several | - | 500637.6.peg.2503 or 500637.6.peg.3323 or 500637.6.peg.3490 or 500637.6.peg.3515 or 500637.6.peg.4245 or 500637.6.peg.4270 or 500637.6.peg.4437 or 500637.6.peg.6885 | -
spermidine transport via ABC system | ATP [cytosol] + H2O [cytosol] + Spermidine [extracellular space] => ADP [cytosol] + H+ [cytosol] + phosphate [cytosol] + Spermidine [cytosol] | several | 3.6.3.31 | 500637.6.peg.1430 or (500637.6.peg.4678 and 500637.6.peg.4679 and 500637.6.peg.4680 and 500637.6.peg.4681) or 500637.6.peg.4925 or (500637.6.peg.751 and 500637.6.peg.752 and 500637.6.peg.753 and 500637.6.peg.754) | -
Succintate transport via proton symport (3 H) | 3 H+ [extracellular space] + Succinate [extracellular space] => 3 H+ [cytosol] + Succinate [cytosol] | several | - | (500637.6.peg.1714 and 500637.6.peg.4635) or (500637.6.peg.1714 and 500637.6.peg.4635 and 500637.6.peg.5820 and 500637.6.peg.797) or (500637.6.peg.5820 and 500637.6.peg.797) | -
succinate transport via proton symport | H+ [extracellular space] + Succinate [extracellular space] <=> H+ [cytosol] + Succinate [cytosol] | several | - | - | -
sucrose transport in via proton symport | H+ [extracellular space] + Sucrose [extracellular space] => H+ [cytosol] + Sucrose [cytosol] | several | - | - | -
Thymidine Transport in via Proton Symport Reversible | H+ [extracellular space] + Thymidine [extracellular space] <=> H+ [cytosol] + Thymidine [cytosol] | several | - | 500637.6.peg.1619 or (500637.6.peg.331 and 500637.6.peg.5897) or 500637.6.peg.6758 | -
thiamine transport via ABC system | ATP [cytosol] + H2O [cytosol] + Thiamin [extracellular space] => ADP [cytosol] + H+ [cytosol] + phosphate [cytosol] + Thiamin [cytosol] | several | - | (500637.6.peg.1029 and 500637.6.peg.1030 and 500637.6.peg.1031) or (500637.6.peg.1029 and 500637.6.peg.1030 and 500637.6.peg.1031 and 500637.6.peg.1431 and 500637.6.peg.4924 and 500637.6.peg.5321 and 500637.6.peg.5323) or (500637.6.peg.1029 and 500637.6.peg.1031 and 500637.6.peg.1431 and 500637.6.peg.4924 and 500637.6.peg.5321 and 500637.6.peg.5322 and 500637.6.peg.5323) or (500637.6.peg.5321 and 500637.6.peg.5322 and 500637.6.peg.5323) | -
Thiamine Transport in via Proton Antiport | H+ [cytosol] + Thiamin [extracellular space] <=> H+ [extracellular space] + Thiamin [cytosol] | several | - | 500637.6.peg.3340 or 500637.6.peg.4420 or 500637.6.peg.5503 or 500637.6.peg.854 | -
L-threonine reversible transport via proton symport | H+ [extracellular space] + L-threonine [extracellular space] <=> H+ [cytosol] + L-threonine [cytosol] | several | - | - | -
Trimethylamine transport via proton symport, reversible | H+ [extracellular space] + trimethylamine [extracellular space] <=> H+ [cytosol] + trimethylamine [cytosol] | several | - | - | -
L-tryptophan reversible transport via proton symport | H+ [extracellular space] + L-tryptophan [extracellular space] <=> H+ [cytosol] + L-tryptophan [cytosol] | several | - | 500637.6.peg.1789 or 500637.6.peg.1877 or 500637.6.peg.5490 or 500637.6.peg.5672 or 500637.6.peg.5759 or 500637.6.peg.867 | -
thiosulfate transport via ABC system | ATP [cytosol] + H2O [cytosol] + thiosulfate(2-) [extracellular space] => ADP [cytosol] + H+ [cytosol] + phosphate [cytosol] + thiosulfate(2-) [cytosol] | several | 3.6.3.25 | (500637.6.peg.1607 and 500637.6.peg.1610) or (500637.6.peg.5906 and 500637.6.peg.5909) | -
Tetradecanoate transport via proton symport | H+ [extracellular space] + tetradecanoate (n-C14:0) [extracellular space] => H+ [cytosol] + tetradecanoate (n-C14:0) [cytosol] | several | - | 500637.6.peg.1636 or 500637.6.peg.5565 | -
Tetradecanoate (Transport) | tetradecanoate (n-C14:0) [extracellular space] <=> tetradecanoate (n-C14:0) [cytosol] | several | - | - | -
L-tyrosine reversible transport via proton symport | H+ [extracellular space] + L-tyrosine [extracellular space] <=> H+ [cytosol] + L-tyrosine [cytosol] | several | - | 500637.6.peg.1713 or (500637.6.peg.1877 and 500637.6.peg.5821) or 500637.6.peg.3026 or 500637.6.peg.3843 or 500637.6.peg.5672 | -
uracil transport in via proton symport | H+ [extracellular space] + uracil [extracellular space] => H+ [cytosol] + uracil [cytosol] | several | - | 500637.6.peg.1896 or 500637.6.peg.3340 or 500637.6.peg.4420 or 500637.6.peg.5503 or 500637.6.peg.5655 or 500637.6.peg.854 | -
Urea Transport via Facilitate Diffusion | Urea [extracellular space] <=> Urea [cytosol] | several | - | - | -
Uridine Transport in via Proton Symport Reversible | H+ [extracellular space] + Uridine [extracellular space] <=> H+ [cytosol] + Uridine [cytosol] | several | - | 500637.6.peg.1619 or (500637.6.peg.331 and 500637.6.peg.5897) or 500637.6.peg.6758 | -
L-valine transport via ABC system | ATP [cytosol] + H2O [cytosol] + L-valine [extracellular space] => ADP [cytosol] + H+ [cytosol] + phosphate [cytosol] + L-valine [cytosol] | several | - | (500637.6.peg.5508 and 500637.6.peg.5509 and 500637.6.peg.5510 and 500637.6.peg.5511) or (500637.6.peg.846 and 500637.6.peg.847 and 500637.6.peg.848 and 500637.6.peg.849) | -
L-valine reversible transport via proton symport | H+ [extracellular space] + L-valine [extracellular space] <=> H+ [cytosol] + L-valine [cytosol] | several | - | 500637.6.peg.1873 or 500637.6.peg.426 or 500637.6.peg.5676 or 500637.6.peg.6664 | -
xanthine transport in via proton symport | H+ [extracellular space] + Xanthine [extracellular space] => H+ [cytosol] + Xanthine [cytosol] | several | - | 500637.6.peg.1326 or 500637.6.peg.5031 | -
zinc transport via ABC system | ATP [cytosol] + H2O [cytosol] + Zinc [extracellular space] => ADP [cytosol] + H+ [cytosol] + phosphate [cytosol] + Zinc [cytosol] | several | 3.6.3.5 | (500637.6.peg.2961 and 500637.6.peg.2962 and 500637.6.peg.2963) or (500637.6.peg.3904 and 500637.6.peg.3905 and 500637.6.peg.3906) | -
Major Facilitator (Mfs) Tcdb:2.A.18.6.3 | L-glutamate(1-) [extracellular space] + Sodium [extracellular space] => L-glutamate(1-) [cytosol] + Sodium [cytosol] | several | - | 500637.6.peg.1327 or 500637.6.peg.1568 or 500637.6.peg.2325 or 500637.6.peg.5030 or 500637.6.peg.6040 or 500637.6.peg.6426 | -
Major Facilitator(MFS) TCDB:2.A.1.14.6 | Chloride [extracellular space] <=> Chloride [cytosol] | several | - | - | -
Copper transport via ABC system | ATP [cytosol] + Cu2+ [extracellular space] + H2O [cytosol] => ADP [cytosol] + Cu2+ [cytosol] + H+ [cytosol] + phosphate [cytosol] | several | 3.6.3.4 | 500637.6.peg.2038 or 500637.6.peg.5523 or 500637.6.peg.6328 or 500637.6.peg.834 | -
Copper export via ATPase | ATP [cytosol] + Cu2+ [cytosol] + H2O [cytosol] => ADP [cytosol] + Cu2+ [extracellular space] + H+ [cytosol] + phosphate [cytosol] | several | 3.6.3, 3.6.3.4 | 500637.6.peg.2038 or 500637.6.peg.5523 or 500637.6.peg.6328 or 500637.6.peg.834 | -
H+/K+ Gastric/Non-Gastric P-ATPase And ABC ATPase | ATP [cytosol] + H2O [cytosol] + potassium [extracellular space] => ADP [cytosol] + H+ [extracellular space] + potassium [cytosol] + phosphate [cytosol] | several | 3.6.3.10, 3.6.3.12 | (500637.6.peg.2664 and 500637.6.peg.2665 and 500637.6.peg.2666) or (500637.6.peg.4568 and 500637.6.peg.4569 and 500637.6.peg.4570) | -
potassium transport via uniport reversible (facilitated diffusion) | potassium [extracellular space] <=> potassium [cytosol] | several | - | 500637.6.peg.2014 or 500637.6.peg.4854 or 500637.6.peg.578 or 500637.6.peg.6352 | -
potassium proton antiporter irreversible | H+ [extracellular space] + potassium [cytosol] => H+ [cytosol] + potassium [extracellular space] | several | - | 500637.6.peg.1479 or 500637.6.peg.2602 or 500637.6.peg.6786 or 500637.6.peg.7094 | -
L-lysine reversible transport via proton symport | H+ [extracellular space] + L-lysinium(1+) [extracellular space] <=> H+ [cytosol] + L-lysinium(1+) [cytosol] | several | - | 500637.6.peg.1795 or 500637.6.peg.5753 | -
L-lysine transport out via proton antiport (cytoplasm to extracellular) | H+ [extracellular space] + L-lysinium(1+) [cytosol] => H+ [cytosol] + L-lysinium(1+) [extracellular space] | several | - | 500637.6.peg.1383 or 500637.6.peg.4974 | -
magnesium transport via ABC system | ATP [cytosol] + H2O [cytosol] + magnesium [extracellular space] => ADP [cytosol] + H+ [cytosol] + magnesium [cytosol] + phosphate [cytosol] | several | 3.6.3.2 | - | -
magnesium transport in/out via permease (no H+) | magnesium [cytosol] <=> magnesium [extracellular space] | several | - | (500637.6.peg.1888 and 500637.6.peg.1889) or 500637.6.peg.5662 | -
propionate transporter, irreversible | propionate [cytosol] => propionate [extracellular space] | several | - | - | -
propionate transport in via proton symport irreversible | H+ [extracellular space] + propionate [extracellular space] => H+ [cytosol] + propionate [cytosol] | several | - | - | -
Propionate transport via proton symport reversible | H+ [cytosol] + propionate [cytosol] <=> H+ [extracellular space] + propionate [extracellular space] | several | - | - | -
L-Proline Reversible Transport via Proton Symport | H+ [extracellular space] + L-proline [extracellular space] <=> H+ [cytosol] + L-proline [cytosol] | several | - | 500637.6.peg.1256 or 500637.6.peg.1887 or 500637.6.peg.5102 or 500637.6.peg.5546 or 500637.6.peg.5663 or 500637.6.peg.811 | -
L-proline export via diffusion | L-proline [cytosol] => L-proline [extracellular space] | several | - | 500637.6.peg.1256 or 500637.6.peg.1887 or 500637.6.peg.5102 or 500637.6.peg.5546 or 500637.6.peg.5663 or 500637.6.peg.811 | -
Na+/Proline-L Symporter | Sodium [extracellular space] + L-proline [extracellular space] => Sodium [cytosol] + L-proline [cytosol] | several | - | 500637.6.peg.3514 or 500637.6.peg.4246 | -
D-ribose transport out via ABC system | ATP [cytosol] + H2O [cytosol] + D-ribose [cytosol] => ADP [cytosol] + H+ [cytosol] + phosphate [cytosol] + D-ribose [extracellular space] | several | - | (500637.6.peg.130 and 500637.6.peg.131 and 500637.6.peg.132 and 500637.6.peg.133) or 500637.6.peg.4688 or (500637.6.peg.6950 and 500637.6.peg.6951 and 500637.6.peg.6952 and 500637.6.peg.6953) or 500637.6.peg.744 | -
D-ribose transport via ABC system | ATP [cytosol] + H2O [cytosol] + D-ribose [extracellular space] => ADP [cytosol] + H+ [cytosol] + phosphate [cytosol] + D-ribose [cytosol] | several | 3.6.3.17 | (500637.6.peg.130 and 500637.6.peg.131 and 500637.6.peg.132 and 500637.6.peg.133) or 500637.6.peg.4688 or (500637.6.peg.6950 and 500637.6.peg.6951 and 500637.6.peg.6952 and 500637.6.peg.6953) or 500637.6.peg.744 | -
sulfate transport in via proton symport | H+ [extracellular space] + sulfate [extracellular space] <=> H+ [cytosol] + sulfate [cytosol] | several | - | - | -
Active Transport | ATP [cytosol] + H2O [cytosol] + sulfate [cytosol] => ADP [cytosol] + H+ [cytosol] + phosphate [cytosol] + sulfate [extracellular space] | several | - | (500637.6.peg.1607 and 500637.6.peg.1608 and 500637.6.peg.1609 and 500637.6.peg.1610) or 500637.6.peg.1616 or 500637.6.peg.5900 or (500637.6.peg.5906 and 500637.6.peg.5907 and 500637.6.peg.5908 and 500637.6.peg.5909) | -

Subsystem: Transport, extracellular